Threonine and Lysine Metabolism in an organism or community that the file does not name
Subsystem of SRR9220259.asm1 (Gibbons-Lab/2021_microbiome_course_data), a genome-scale metabolic model of an organism or community that the file does not name. It holds 18 reactions and 31 genes.
The model file names no subsystems; reactions are grouped by the subsystem or pathway that their identifiers have in BiGG, VMH, KEGG or MetaCyc, so a group may be only a fragment of its pathway.

1. Aminopropanol dehydrogenase reversible (APPLDHr), EC 1.1.1.75, 2.3.1.37
   Aminoacetone + H+ + NADH <=> 1-Aminopropan-2-ol + NAD+  (cytosol)
   Genes: k141_7_51

2. Aspartate kinase (ASPK), EC 2.7.2.4
   L-Aspartate + ATP <=> 4-Phospho-L-aspartate + ADP  (cytosol)
   Genes: k141_113_8 or k141_209_1 or k141_7_44

3. Aspartate-semialdehyde dehydrogenase (ASAD), EC 1.2.1.11
   L-Aspartate 4-semialdehyde + NADP+ + Phosphate <=> 4-Phospho-L-aspartate + H+ + NADPH  (cytosol)
   Genes: k141_124_92 or k141_96_134

4. L-allo-threonine dehydrogenase (ATHRDHr), EC 1.1.1.381
   L-Allo-threonine + NADP+ <=> L-2-Amino-3-oxobutanoate + H+ + NADPH  (cytosol)
   Genes: k141_132_36

5. Homoserine dehydrogenase (NADPH) (HSDy), EC 1.1.1.3
   L-Homoserine + NADP+ <=> L-Aspartate 4-semialdehyde + H+ + NADPH  (cytosol)
   Genes: k141_113_8 or k141_7_44

6. Dihydrodipicolinate synthase (DHDPS)
   L-Aspartate 4-semialdehyde + Pyruvate => 2,3-Dihydrodipicolinate + 2 H2O + H+  (cytosol)
   Genes: k141_99_21

7. Dihydrodipicolinate reductase (NADPH) (DHDPRy), EC 1.3.1.26
   2,3-Dihydrodipicolinate + H+ + NADPH => NADP+ + 2,3,4,5-Tetrahydrodipicolinate  (cytosol)
   Genes: k141_255_80

8. Tetrahydrodipicolinate succinylase (THDPS), EC 2.3.1.117
   H2O + Succinyl-CoA + 2,3,4,5-Tetrahydrodipicolinate => CoA + N-Succinyl-2-L-amino-6-oxoheptanedioate  (cytosol)
   Genes: k141_210_3 or k141_28_31

9. Succinyldiaminopimelate transaminase (SDPTA), EC 2.6.1.17
   2-Oxoglutarate + N-Succinyl-LL-2,6-diaminoheptanedioate <=> L-Glutamate + N-Succinyl-2-L-amino-6-oxoheptanedioate  (cytosol)
   Genes: k141_124_22 or k141_174_27 or k141_216_53 or k141_241_4 or k141_36_2 or k141_3_28 or k141_41_56 or k141_43_5

10. Homoserine kinase (HSK), EC 2.7.1.39
   ATP + L-Homoserine => ADP + H+ + O-Phospho-L-homoserine  (cytosol)
   Genes: k141_113_7

11. Threonine synthase (THRS), EC 4.2.3.1
   H2O + O-Phospho-L-homoserine => Phosphate + L-Threonine  (cytosol)
   Genes: k141_113_6

12. Threonine aldolase (THRA), EC 4.1.2.48, 4.1.2.5
   L-Threonine => Acetaldehyde + Glycine  (cytosol)
   Genes: k141_190_6 or k141_232_32

13. Phospho-L-threonine phosphatase (periplasmic) (PTHRpp), EC 3.1.3
   H2O + L-Threonine O-3-phosphate => Phosphate + L-Threonine  (periplasm)
   Genes: k141_197_35 or k141_57_17

14. Succinyl-diaminopimelate desuccinylase (SDPDS), EC 3.5.1.18
   H2O + N-Succinyl-LL-2,6-diaminoheptanedioate => LL-2,6-Diaminoheptanedioate + Succinate  (cytosol)
   Genes: k141_99_13

15. Diaminopimelate epimerase (DAPE), EC 5.1.1.7
   LL-2,6-Diaminoheptanedioate <=> Meso-2,6-Diaminoheptanedioate  (cytosol)
   Genes: k141_78_43

16. Diaminopimelate decarboxylase (DAPDC), EC 4.1.1.20
   Meso-2,6-Diaminoheptanedioate + H+ => CO2 + L-Lysine  (cytosol)
   Genes: k141_220_35

17. Lysine decarboxylase (LYSDC), EC 4.1.1.18
   H+ + L-Lysine => 1,5-Diaminopentane + CO2  (cytosol)
   Genes: k141_35_69 or k141_35_83 or k141_95_1

18. L-allo-Threonine Aldolase (THRA2)
   L-Allo-threonine => Acetaldehyde + Glycine  (cytosol)
   Genes: k141_190_6 or k141_232_32

Genes: k141_7_51, k141_124_92, k141_96_134, k141_113_8, k141_209_1, k141_7_44, k141_132_36, k141_220_35, k141_78_43, k141_255_80, k141_99_21, k141_113_7, k141_35_69, k141_35_83, k141_95_1, k141_197_35, k141_57_17, k141_99_13, k141_124_22, k141_174_27, k141_216_53, k141_241_4, k141_36_2, k141_3_28, k141_41_56, k141_43_5, k141_210_3, k141_28_31, k141_190_6, k141_232_32, k141_113_6